A KEGG organism pathway
Organism: Listeria monocytogenes FSL R2-561 (Prokaryotes > Bacteria > Bacilli > Listeria)
The steps and any description are KEGG's general ones. This genome's genes are matched to them by orthology.

[Interactions and regulation (reference wiring, genes placed by orthology)]
* Key: -> activation, -| inhibition, => induced expression, =| repressed expression, --- binding, -+- dissociation, ..> indirect effect, -/- lost interaction, ... state change.
* LMKG_01878 [moaD] --- LMKG_01874 [moeB]
* LMKG_01878 [moaD] -> LMKG_01879 [MOCS2B]
* LMKG_00302 [iscS]/LMKG_00611 [iscS]/LMKG_00698 [iscS] -> LMKG_01874 [moeB]
* LMKG_00302 [iscS]/LMKG_00611 [iscS]/LMKG_00698 [iscS] -> LMKG_00612 [thiI]

[Genes]
* LMKG_00302: aminotransferase [K04487; EC 2.8.1.7]
* LMKG_00611: aminotransferase [K04487; EC 2.8.1.7]
* LMKG_00698: carbon-sulfur lyase [K04487; EC 2.8.1.7]
* LMKG_00699: tRNA-specific 2-thiouridylase mnmA [K00566; EC 2.8.1.13]
* LMKG_01879: molybdenum cofactor biosynthesis protein E [K03635; EC 2.8.1.12]
* LMKG_01876: molybdenum cofactor biosynthesis protein A [K03639; EC 4.1.99.22]
* LMKG_01878: molybdopterin converting factor [K03636]
* LMKG_01874: molybdopterin biosynthesis protein MoeB [K21029; EC 2.7.7.80]
* LMKG_01877: molybdenum cofactor biosynthesis protein C [K03637; EC 4.6.1.17]
* LMKG_01875: molybdenum cofactor biosynthesis protein B [K03638; EC 2.7.7.75]
* LMKG_00612: thiamine biosynthesis protein ThiI [K03151; EC 2.8.1.4]

This pathway is Sulfur relay system - Listeria monocytogenes FSL R2-561.
KEGG pathway lmg04122
Class: Genetic Information Processing > Folding, sorting and degradation
